KBase model GCF_000021945.1: Riboflavin metabolism
Organism: Chloroflexus aggregans DSM 9485
9 reactions and 7 genes.
The model file names no subsystems; reactions are grouped by the subsystem or pathway that their identifiers have in BiGG, VMH, KEGG or MetaCyc, so a group may be only a fragment of its pathway.

- D-Ribulose5-phosphate → Formate + H+ + 3-4-dihydroxy-2-butanone4-phosphate in the cytosol. D-ribulose 5-phosphate formate-lyase (L-3,4-dihydroxybutan-2-one 4-phosphate-forming) (EC 4.1.99.12), encoded by CAGG_RS06445.
- 4--1-D-Ribitylamino-5-aminouracil + 3-4-dihydroxy-2-butanone4-phosphate ⇌ 2 H2O + Phosphate + H+ + 6-7-Dimethyl-8--1-D-ribityllumazine in the cytosol. 5-amino-6-(D-ribitylamino)uracil butanedionetransferase (EC 2.5.1.78), encoded by CAGG_RS13180.
- H+ + 2 6-7-Dimethyl-8--1-D-ribityllumazine → Riboflavin + 4--1-D-Ribitylamino-5-aminouracil in the cytosol. 6,7-Dimethyl-8-(1-D-ribityl)lumazine:6,7-dimethyl-8-(1-D-ribityl)lumazine 2,3-butanediyltransferase (EC 2.5.1.9), encoded by CAGG_RS13170.
- ATP + Riboflavin ⇌ ADP + FMN + H+ in the cytosol. ATP:riboflavin 5'-phosphotransferase (EC 2.7.1.26), encoded by CAGG_RS18745.
- ATP + FMN → PPi + FAD in the cytosol. ATP:FMN adenylyltransferase (EC 2.7.7.2), encoded by CAGG_RS18745.
- 3 H2O + GTP → PPi + Formate + 3 H+ + 2,5-Diamino-6-(5'-phosphoribosylamino)-4-pyrimidineone in the cytosol. GTP 7,8-8,9-dihydrolase (diphosphate-forming) (EC 3.5.4.25), encoded by CAGG_RS06445.
- H2O + H+ + 2,5-Diamino-6-(5'-phosphoribosylamino)-4-pyrimidineone → NH3 + 5-Amino-6--5-phosphoribosylaminouracil in the cytosol. 2,5-Diamino-6-hydroxy-4-(5-phosphoribosylamino)-pyrimidine 2-aminohydrolase (EC 3.5.4.26), encoded by CAGG_RS11070 and CAGG_RS13165 and CAGG_RS06105.
- NADP + 5-Amino-6--5-phosphoribitylaminouracil ⇌ NADPH + H+ + 5-Amino-6--5-phosphoribosylaminouracil in the cytosol. 5-amino-6-(5-phosphoribitylamino)uracil:NADP+ 1'-oxidoreductase (EC 1.1.1.193), encoded by CAGG_RS11070 and CAGG_RS13165 and CAGG_RS06105.
- H2O + 5-Amino-6--5-phosphoribitylaminouracil → Phosphate + 4--1-D-Ribitylamino-5-aminouracil in the cytosol. pyrimidine phosphatase (EC 3.1.3.-, 3.1.3.104), no gene assigned.